A KEGG organism pathway
Organism: Selenomonas sp. oral taxon 920 (Prokaryotes > Bacteria > other Bacillota > Selenomonas)
Genes are placed on KEGG's reference pathway by orthology. The organism may not use every step.

Reaction sequence 1:
1. Acetyl-[acyl-carrier protein] + Malonyl-[acyl-carrier protein] => Acetoacetyl-[acp]. Acetyl-[acyl-carrier protein] + Malonyl-[acyl-carrier protein] <=> Acetoacetyl-[acp] + CO2 + Acyl-carrier protein (R04355, EC 2.3.1.179). Catalysed by 3-oxoacyl-[acyl-carrier-protein] synthase II: BCS37_06820.
2. Acetoacetyl-[acp] => (3R)-3-Hydroxybutanoyl-[acyl-carrier protein]. (3R)-3-Hydroxybutanoyl-[acyl-carrier protein] + NADP+ <=> Acetoacetyl-[acp] + NADPH + H+ (R04533, EC 1.1.1.100). Catalysed by 3-oxoacyl-[acyl-carrier protein] reductase: BCS37_06835.
3. (3R)-3-Hydroxybutanoyl-[acyl-carrier protein] => But-2-enoyl-[acyl-carrier protein]. (3R)-3-Hydroxybutanoyl-[acyl-carrier protein] <=> But-2-enoyl-[acyl-carrier protein] + H2O (R04428, EC 4.2.1.59). Catalysed by 3-hydroxyacyl-[acyl-carrier-protein] dehydratase: BCS37_09270.
4. But-2-enoyl-[acyl-carrier protein] => Butyryl-[acp]. Butyryl-[acp] + NAD+ <=> But-2-enoyl-[acyl-carrier protein] + NADH + H+ (R04429, EC 1.3.1.9). Catalysed by enoyl-[acyl-carrier protein] reductase II: BCS37_06845, BCS37_07235.
5. Butyryl-[acp] + Malonyl-[acyl-carrier protein] => 3-Oxohexanoyl-[acp]. Butyryl-[acp] + Malonyl-[acyl-carrier protein] <=> 3-Oxohexanoyl-[acp] + CO2 + Acyl-carrier protein (R04952, EC 2.3.1.179). Catalysed by 3-oxoacyl-[acyl-carrier-protein] synthase II: BCS37_06820.
6. 3-Oxohexanoyl-[acp] => (3R)-3-Hydroxyhexanoyl-[acyl-carrier protein]. (3R)-3-Hydroxyhexanoyl-[acyl-carrier protein] + NADP+ <=> 3-Oxohexanoyl-[acp] + NADPH + H+ (R04953, EC 1.1.1.100). Catalysed by 3-oxoacyl-[acyl-carrier protein] reductase: BCS37_06835.
7. (3R)-3-Hydroxyhexanoyl-[acyl-carrier protein] => trans-Hex-2-enoyl-[acp]. (3R)-3-Hydroxyhexanoyl-[acyl-carrier protein] <=> trans-Hex-2-enoyl-[acp] + H2O (R04954, EC 4.2.1.59). Catalysed by 3-hydroxyacyl-[acyl-carrier-protein] dehydratase: BCS37_09270.
8. trans-Hex-2-enoyl-[acp] => Hexanoyl-[acp]. Hexanoyl-[acp] + NAD+ <=> trans-Hex-2-enoyl-[acp] + NADH + H+ (R04955, EC 1.3.1.9). Catalysed by enoyl-[acyl-carrier protein] reductase II: BCS37_06845, BCS37_07235.
9. Hexanoyl-[acp] + Malonyl-[acyl-carrier protein] => 3-Oxooctanoyl-[acp]. Hexanoyl-[acp] + Malonyl-[acyl-carrier protein] <=> 3-Oxooctanoyl-[acp] + CO2 + Acyl-carrier protein (R04957, EC 2.3.1.179). Catalysed by 3-oxoacyl-[acyl-carrier-protein] synthase II: BCS37_06820.
10. 3-Oxooctanoyl-[acp] => (3R)-3-Hydroxyoctanoyl-[acyl-carrier protein]. (3R)-3-Hydroxyoctanoyl-[acyl-carrier protein] + NADP+ <=> 3-Oxooctanoyl-[acp] + NADPH + H+ (R04536, EC 1.1.1.100). Catalysed by 3-oxoacyl-[acyl-carrier protein] reductase: BCS37_06835.
11. (3R)-3-Hydroxyoctanoyl-[acyl-carrier protein] => trans-Oct-2-enoyl-[acp]. (3R)-3-Hydroxyoctanoyl-[acyl-carrier protein] <=> trans-Oct-2-enoyl-[acp] + H2O (R04537, EC 4.2.1.59). Catalysed by 3-hydroxyacyl-[acyl-carrier-protein] dehydratase: BCS37_09270.
12. trans-Oct-2-enoyl-[acp] => Octanoyl-[acp]. Octanoyl-[acp] + NAD+ <=> trans-Oct-2-enoyl-[acp] + NADH + H+ (R04958, EC 1.3.1.9). Catalysed by enoyl-[acyl-carrier protein] reductase II: BCS37_06845, BCS37_07235.
13. Octanoyl-[acp] + Malonyl-[acyl-carrier protein] => 3-Oxodecanoyl-[acp]. Octanoyl-[acp] + Malonyl-[acyl-carrier protein] <=> 3-Oxodecanoyl-[acp] + CO2 + Acyl-carrier protein (R04960, EC 2.3.1.179). Catalysed by 3-oxoacyl-[acyl-carrier-protein] synthase II: BCS37_06820.
14. 3-Oxodecanoyl-[acp] => (3R)-3-Hydroxydecanoyl-[acyl-carrier protein]. (3R)-3-Hydroxydecanoyl-[acyl-carrier protein] + NADP+ <=> 3-Oxodecanoyl-[acp] + NADPH (R04534, EC 1.1.1.100). Catalysed by 3-oxoacyl-[acyl-carrier protein] reductase: BCS37_06835.
15. (3R)-3-Hydroxydecanoyl-[acyl-carrier protein] => trans-Dec-2-enoyl-[acp]. (3R)-3-Hydroxydecanoyl-[acyl-carrier protein] <=> trans-Dec-2-enoyl-[acp] + H2O (R04535, EC 4.2.1.59). Catalysed by 3-hydroxyacyl-[acyl-carrier-protein] dehydratase: BCS37_09270.
16. trans-Dec-2-enoyl-[acp] => Decanoyl-[acp]. Decanoyl-[acp] + NAD+ <=> trans-Dec-2-enoyl-[acp] + NADH + H+ (R04961, EC 1.3.1.9). Catalysed by enoyl-[acyl-carrier protein] reductase II: BCS37_06845, BCS37_07235.
17. Decanoyl-[acp] + Malonyl-[acyl-carrier protein] => 3-Oxododecanoyl-[acp]. Decanoyl-[acp] + Malonyl-[acyl-carrier protein] <=> 3-Oxododecanoyl-[acp] + CO2 + Acyl-carrier protein (R04963, EC 2.3.1.179). Catalysed by 3-oxoacyl-[acyl-carrier-protein] synthase II: BCS37_06820.
18. 3-Oxododecanoyl-[acp] => (3R)-3-Hydroxydodecanoyl-[acyl-carrier protein]. (3R)-3-Hydroxydodecanoyl-[acyl-carrier protein] + NADP+ <=> 3-Oxododecanoyl-[acp] + NADPH + H+ (R04964, EC 1.1.1.100). Catalysed by 3-oxoacyl-[acyl-carrier protein] reductase: BCS37_06835.
19. (3R)-3-Hydroxydodecanoyl-[acyl-carrier protein] => trans-Dodec-2-enoyl-[acp]. (3R)-3-Hydroxydodecanoyl-[acyl-carrier protein] <=> trans-Dodec-2-enoyl-[acp] + H2O (R04965, EC 4.2.1.59). Catalysed by 3-hydroxyacyl-[acyl-carrier-protein] dehydratase: BCS37_09270.
20. trans-Dodec-2-enoyl-[acp] => Dodecanoyl-[acyl-carrier protein]. Dodecanoyl-[acyl-carrier protein] + NAD+ <=> trans-Dodec-2-enoyl-[acp] + NADH + H+ (R04724, EC 1.3.1.9). Catalysed by enoyl-[acyl-carrier protein] reductase II: BCS37_06845, BCS37_07235.
21. Dodecanoyl-[acyl-carrier protein] + Malonyl-[acyl-carrier protein] => 3-Oxotetradecanoyl-[acp]. Dodecanoyl-[acyl-carrier protein] + Malonyl-[acyl-carrier protein] <=> 3-Oxotetradecanoyl-[acp] + CO2 + Acyl-carrier protein (R04726, EC 2.3.1.179). Catalysed by 3-oxoacyl-[acyl-carrier-protein] synthase II: BCS37_06820.
22. 3-Oxotetradecanoyl-[acp] => (3R)-3-Hydroxytetradecanoyl-[acyl-carrier protein]. (3R)-3-Hydroxytetradecanoyl-[acyl-carrier protein] + NADP+ <=> 3-Oxotetradecanoyl-[acp] + NADPH + H+ (R04566, EC 1.1.1.100). Catalysed by 3-oxoacyl-[acyl-carrier protein] reductase: BCS37_06835.
23. (3R)-3-Hydroxytetradecanoyl-[acyl-carrier protein] => trans-Tetradec-2-enoyl-[acp]. (3R)-3-Hydroxytetradecanoyl-[acyl-carrier protein] <=> trans-Tetradec-2-enoyl-[acp] + H2O (R04568, EC 4.2.1.59). Catalysed by 3-hydroxyacyl-[acyl-carrier-protein] dehydratase: BCS37_09270.
24. trans-Tetradec-2-enoyl-[acp] => Tetradecanoyl-[acp]. Tetradecanoyl-[acp] + NAD+ <=> trans-Tetradec-2-enoyl-[acp] + NADH + H+ (R04966, EC 1.3.1.9). Catalysed by enoyl-[acyl-carrier protein] reductase II: BCS37_06845, BCS37_07235.
25. Tetradecanoyl-[acp] + Malonyl-[acyl-carrier protein] => 3-Oxohexadecanoyl-[acp]. Tetradecanoyl-[acp] + Malonyl-[acyl-carrier protein] <=> 3-Oxohexadecanoyl-[acp] + CO2 + Acyl-carrier protein (R04968, EC 2.3.1.179). Catalysed by 3-oxoacyl-[acyl-carrier-protein] synthase II: BCS37_06820.
26. 3-Oxohexadecanoyl-[acp] => (3R)-3-Hydroxypalmitoyl-[acyl-carrier protein]. (3R)-3-Hydroxypalmitoyl-[acyl-carrier protein] + NADP+ <=> 3-Oxohexadecanoyl-[acp] + NADPH + H+ (R04543, EC 1.1.1.100). Catalysed by 3-oxoacyl-[acyl-carrier protein] reductase: BCS37_06835.
27. (3R)-3-Hydroxypalmitoyl-[acyl-carrier protein] => trans-Hexadec-2-enoyl-[acp]. (3R)-3-Hydroxypalmitoyl-[acyl-carrier protein] <=> trans-Hexadec-2-enoyl-[acp] + H2O (R04544, EC 4.2.1.59). Catalysed by 3-hydroxyacyl-[acyl-carrier-protein] dehydratase: BCS37_09270.
28. trans-Hexadec-2-enoyl-[acp] => Hexadecanoyl-[acp]. Hexadecanoyl-[acp] + NAD+ <=> trans-Hexadec-2-enoyl-[acp] + NADH + H+ (R04969, EC 1.3.1.9). Catalysed by enoyl-[acyl-carrier protein] reductase II: BCS37_06845, BCS37_07235.

Reaction sequence 2 (genes listed for only part of it):
1. Acetyl-CoA => Malonyl-CoA. Reaction R00742. No gene is listed for this step.
2. Malonyl-CoA => Malonyl-[acyl-carrier protein]. Malonyl-CoA + Acyl-carrier protein <=> CoA + Malonyl-[acyl-carrier protein] (R01626, EC 2.3.1.39). Catalysed by [acyl-carrier-protein] S-malonyltransferase: BCS37_06840.
3. From the substrate of step 1: Acetyl-CoA => Acetyl-[acyl-carrier protein]. Reaction R01624. No gene is listed for this step.
4. Acetyl-[acyl-carrier protein] + Malonyl-[acyl-carrier protein] => Acetoacetyl-[acp]. Reaction R04355 (BCS37_06820), as in step 1 of reaction sequence 1.
Alternative to steps 3-4: Acetyl-CoA + Malonyl-[acyl-carrier protein] => Acetoacetyl-[acp]. Acetyl-CoA + Malonyl-[acyl-carrier protein] <=> Acetoacetyl-[acp] + CoA + CO2 (R10707, EC 2.3.1.180). Catalysed by 3-oxoacyl-[acyl-carrier-protein] synthase III: BCS37_06850.

Further reactions:
Hexadecanoic acid => Palmitoyl-CoA. ATP + Hexadecanoic acid + CoA <=> AMP + Palmitoyl-CoA + Diphosphate (R01280, EC 6.2.1.3). Catalysed by long-chain-fatty-acid---CoA ligase: BCS37_02330.
Hexadecanoyl-[acp] => 3-Oxostearoyl-[acp]. Hexadecanoyl-[acp] + Malonyl-[acyl-carrier protein] <=> 3-Oxostearoyl-[acp] + Acyl-carrier protein + CO2 (R07762, EC 2.3.1.179). Catalysed by 3-oxoacyl-[acyl-carrier-protein] synthase II: BCS37_06820.
3-Oxostearoyl-[acp] => (3R)-3-Hydroxyoctadecanoyl-[acyl-carrier protein]. 3-Oxostearoyl-[acp] + NADPH + H+ <=> (3R)-3-Hydroxyoctadecanoyl-[acyl-carrier protein] + NADP+ (R07763, EC 1.1.1.100). Catalysed by 3-oxoacyl-[acyl-carrier protein] reductase: BCS37_06835.
(3R)-3-Hydroxyoctadecanoyl-[acyl-carrier protein] => (2E)-Octadecenoyl-[acp]. (3R)-3-Hydroxyoctadecanoyl-[acyl-carrier protein] <=> (2E)-Octadecenoyl-[acp] + H2O (R07764, EC 2.3.1.-, 4.2.1.-). Catalysed by 3-hydroxyacyl-[acyl-carrier-protein] dehydratase: BCS37_09270.
(2E)-Octadecenoyl-[acp] => Octadecanoyl-[acyl-carrier protein]. (2E)-Octadecenoyl-[acp] + NADH + H+ <=> Octadecanoyl-[acyl-carrier protein] + NAD+ (R07765, EC 1.3.1.9). Catalysed by enoyl-[acyl-carrier protein] reductase II: BCS37_06845, BCS37_07235.

This pathway is Fatty acid metabolism - Selenomonas sp. oral taxon 920.
KEGG pathway selt01212
Class: Pathway map

Modules complete in this genome:
beta-Oxidation, acyl-CoA synthesis (M00086)
Fatty acid biosynthesis, elongation (M00083)
